Cardiolipin Biosynthesis CL(i-12:0/15:0/18:2(9Z,11Z)/i-22:0) (SMP0311531)

Organism: Mus musculus
Category: Metabolite Pathway / Metabolic

Description
Cardiolipin (CL) is an important component of the inner mitochondrial membrane where it constitutes about 20% of the total lipid composition. It is essential for the optimal function of numerous enzymes that are involved in mitochondrial energy metabolism (Wikipedia). Cardiolipin biosynthesis occurs mainly in the mitochondria, but there also exists an alternative synthesis route for CDP-diacylglycerol that takes place in the endoplasmic reticulum. This second route may supplement this pathway. All membrane-localized enzymes are coloured dark green in the image. First, dihydroxyacetone phosphate (or glycerone phosphate) from glycolysis is used by the cytosolic enzyme glycerol-3-phosphate dehydrogenase [NAD(+)] to synthesize sn-glycerol 3-phosphate. Second, the mitochondrial outer membrane enzyme glycerol-3-phosphate acyltransferase esterifies an acyl-group to the sn-1 position of sn-glycerol 3-phosphate to form 1-acyl-sn-glycerol 3-phosphate (lysophosphatidic acid or LPA). Third, the enzyme 1-acyl-sn-glycerol-3-phosphate acyltransferase converts LPA into phosphatidic acid (PA or 1,2-diacyl-sn-glycerol 3-phosphate) by esterifying an acyl-group to the sn-2 position of the glycerol backbone. PA is then transferred to the inner mitochondrial membrane to continue cardiolipin synthesis. Fourth, magnesium-dependent phosphatidate cytidylyltransferase catalyzes the conversion of PA into CDP-diacylglycerol. Fifth, CDP-diacylglycerol--glycerol-3-phosphate 3-phosphatidyltransferase synthesizes phosphatidylglycerophosphate (PGP). Sixth, phosphatidylglycerophosphatase and protein-tyrosine phosphatase dephosphorylates PGP to form phosphatidylglycerol (PG). Last, cardiolipin synthase catalyzes the synthesis of cardiolipin by transferring a phosphatidyl group from a second CDP-diacylglycerol to PG. It requires a divalent metal cation cofactor.

References
PMID 3027100, PMID 3755721, PMID 3015943, PMID 1721057, PMID 16682971, PMID 16141072